One subsystem of UTI89 (PaulineGHG/aucomana), a genome-scale metabolic model of an organism or community that the file does not name: 5 reactions and 4 genes.

- α-L-rhamnopyranose → β-L-rhamnopyranose in the cytosol. RXN0-5306, encoded by UTI89_C4484.
- β-L-rhamnopyranose ⇌ keto-L-rhamnulose in the cytosol. L-rhamnose isomerase, encoded by UTI89_C4486.
- keto-L-rhamnulose → L-rhamnulofuranose in the cytosol. RXN-15356, no gene assigned.
- L-rhamnulofuranose + ATP → H+ + L-rhamnulose 1-phosphate + ADP in the cytosol. rhamnulokinase, encoded by UTI89_C4487.
- L-rhamnulose 1-phosphate ⇌ (S)-lactaldehyde + glycerone phosphate in the cytosol. rhamnulose-1-phosphate aldolase, encoded by UTI89_C4485.

Subsystem: L-rhamnose degradation I